Nicotinate and nicotinamide metabolism in an organism or community that the file does not name
Subsystem of 1496.5988.PATRIC.KEGGprot.bhi (csbl/cdifficile_diet_interactions), a genome-scale metabolic model of an organism or community that the file does not name. It holds 16 reactions and 17 genes.
The model file names no subsystems; reactions are grouped by the subsystem or pathway that their identifiers have in BiGG, VMH, KEGG or MetaCyc, so a group may be only a fragment of its pathway.
Gene identifiers with a prefix, such as cdf:CD630_23710, appear to be sequence matches in KEGG and can belong to other species.

- O2 + L-Aspartate => Iminoaspartate + H2O2 in the cytosol. L-Aspartate Oxidase (EC 1.4.3.16), encoded by cdf:CD630_23710.
- Glycerone-phosphate + Iminoaspartate => Quinolinate + 2 H2O + Phosphate + H+ in the cytosol. Quinolinate Synthase (EC 2.5.1.72), encoded by cdf:CD630_23720.
- Maleate + NH3 <=> Maleamate + H2O in the cytosol. Maleamate Amidohydrolase (EC 3.5.1.107), encoded by tap:GZ22_02460.
- ATP + NAD <=> NADP + ADP + H+ in the cytosol. Rxnbwi-19.X (EC 2.7.1.23), encoded by cdf:CD630_10490.
- Deamido-NAD + ATP + NH3 => NAD + PPi + AMP + 2 H+ in the cytosol. Nad(+) Synthetase (EC 6.3.1.5, 6.3.5.1), encoded by cdf:CD630_07940.
- Nicotinamide ribonucleotide + H2O <=> NH3 + Nicotinate ribonucleotide in the cytosol. Nicotinamide-D-ribonucleotide amidohydrolase (EC 3.5.1.42), encoded by cdf:CD630_14090.
- H2O + Nicotinate ribonucleotide => Phosphate + Nicotinate D-ribonucleoside in the cytosol. Nicotinate D-ribonucleotide phosphohydrolase (EC 3.1.3.5), encoded by cdf:CD630_25370 or caqu:CAQU_08040 or tco:Theco_1499.
- Nicotinate D-ribonucleoside + Phosphate <=> H+ + Niacin + Ribose 1-phosphate in the cytosol. Nicotinate D-ribonucleoside:orthophosphate ribosyltransferase (EC 2.4.2.1), encoded by cdc:CD196_1084 or ols:Olsu_1422.
- PPi + Nicotinate ribonucleotide <=> PRPP + Niacin in the cytosol. Nicotinate Phosphoribosyltransferase (EC 2.4.2.11), encoded by aaxa:NCTC10138_01451 or cdf:CD630_35430.
- H2O + NADP + Niacin <=> 6-Hydroxynicotinate + NADPH + H+ in the cytosol. nicotinate:NADP+ 6-oxidoreductase (hydroxylating) (EC 1.17.1.5), encoded by dor:Desor_1381.
- H2O + Nicotinamide <=> NH3 + Niacin in the cytosol. Nicotinamidase (EC 3.5.1.19, 3.5.1.4), encoded by fia:NA23_04480.
- N-Ribosylnicotinamide + Phosphate <=> Nicotinamide + H+ + Ribose 1-phosphate in the cytosol. N-Ribosylnicotinamide:orthophosphate ribosyltransferase (EC 2.4.2.1), encoded by cdc:CD196_1084 or ols:Olsu_1422.
- H2O + Nicotinamide ribonucleotide <=> Phosphate + N-Ribosylnicotinamide in the cytosol. Nicotinamide ribonucleotide phosphohydrolase (EC 3.1.3.5), encoded by cdf:CD630_25370 or caqu:CAQU_08040 or tco:Theco_1499.
- ATP + N-Ribosylnicotinamide <=> ADP + H+ + Nicotinamide ribonucleotide in the cytosol. ATP:N-ribosylnicotinamide 5'-phosphotransferase (EC 2.7.1.22), encoded by smf:Smon_0517.
- ATP + Nicotinamide ribonucleotide <=> NAD + PPi in the cytosol. ATP:nicotinamide-nucleotide adenylyltransferase (EC 2.7.7.1, 2.7.7.18), no gene assigned.
- H2O + N-Ribosylnicotinamide => beta-D-Ribofuranose + H+ + Nicotinamide in the cytosol. N-ribosylnicotinamide ribohydrolase (EC 3.2.2.-, 3.2.2.1), encoded by cdf:CD630_16820.